Aminoacyl-tRNA biosynthesis in Listeria monocytogenes La111
Subsystem of Path2Models BMID000000142253, a genome-scale metabolic model of Listeria monocytogenes La111. It holds 24 reactions and 27 genes.
The model assigns no subsystems; reactions are grouped by the KEGG pathway of their KEGG reaction, so a group may be only a fragment of its pathway. Arrows are two-way because the pipeline did not curate directions.

1. 10-Formyltetrahydrofolate:L-methionyl-tRNA N-formyltransferase (MNXR55425_i), EC 2.1.2.9
   (6S)-5,6,7,8-tetrahydrofolate + N-formylmethionyl-tRNA(fMet) <=> 10-formyltetrahydrofolate(2-) + Met-tRNA(Met)  (intracellular)
   Genes: BN418_2193

2. L-Methionine:tRNAMet ligase (AMP-forming) (MNXR48613_i), EC 6.1.1.10
   H(+) + diphosphate(3-) + AMP + Met-tRNA(Met) <=> ATP + L-methionine zwitterion + tRNA(Met)  (intracellular)
   Genes: BN418_0183

3. L-Cysteine:tRNA(Cys) ligase (AMP-forming) (MNXR55176_i), EC 6.1.1.16
   H(+) + ATP + L-cysteine zwitterion + tRNA(Cys) <=> diphosphate(3-) + AMP + L-cysteinyl-tRNA(Cys)  (intracellular)
   Genes: BN418_0268

4. L-Isoleucine:tRNA(Ile) ligase (AMP-forming) (MNXR48610_i), EC 6.1.1.5
   H(+) + diphosphate(3-) + AMP + L-isoleucyl-tRNA(Ile) <=> L-isoleucine zwitterion + ATP + tRNA(Ile)  (intracellular)
   Genes: BN418_2428

5. L-Asparagine:tRNA(Asn) ligase (AMP-forming) (MNXR48605_i), EC 6.1.1.22
   H(+) + diphosphate(3-) + AMP + Asn-tRNA(Asn) <=> L-asparagine zwitterion + ATP + tRNA(Asn)  (intracellular)
   Genes: BN418_2278

6. L-Histidine:tRNA(His) ligase (AMP-forming) (MNXR48609_i), EC 6.1.1.21
   H(+) + diphosphate(3-) + AMP + L-histidyl-tRNA(His) <=> L-histidine zwitterion + ATP + tRNA(His)  (intracellular)
   Genes: BN418_1782

7. L-Phenylalanine:tRNA(Ala) ligase (AMP-forming) (MNXR48614_i), EC 6.1.1.20
   H(+) + diphosphate(3-) + AMP + L-phenylalanyl-tRNA(Phe) <=> ATP + tRNA(Phe) + L-phenylalanine  (intracellular)
   Genes: BN418_1439 or BN418_1440 or BN418_1441

8. L-Arginine:tRNA(Arg) ligase (AMP-forming) (MNXR48603_i), EC 6.1.1.19
   2 H(+) + diphosphate(3-) + AMP + Arg-tRNA(Arg) <=> ATP + L-argininium(1+) + tRNA(Arg)  (intracellular)
   Genes: BN418_3029

9. glycine:tRNA(Gly) ligase (AMP-forming) (MNXR48608_i), EC 6.1.1.14
   H(+) + diphosphate(3-) + AMP + glycyl-tRNA(Gly) <=> glycine + ATP + tRNA(Gly)  (intracellular)
   Genes: BN418_1713 or BN418_1714 or BN418_1715

10. L-Aspartate:tRNA(Asp) ligase (AMP-forming) (MNXR55086_i), EC 6.1.1.12, 6.1.1.23
   ATP + L-aspartate(1-) + tRNA(Asp) <=> diphosphate(3-) + AMP + L-aspartyl-tRNA(Asn)  (intracellular)
   Genes: BN418_1781

11. Asp-tRNA(Asn):L-glutamine amido-ligase (ADP-forming) (MNXR36000_i), EC 6.3.5.6
   H2O + ATP + L-glutamine zwitterion + L-aspartyl-tRNA(Asn) <=> 2 H(+) + ADP + L-glutamate + Asn-tRNA(Asn) + phosphate  (intracellular)
   Genes: BN418_2105 or BN418_2106 or BN418_2108

12. Glu-tRNA(Gln):L-glutamine amido-ligase(ADP-forming) (MNXR59559_i), EC 6.3.5.7
   H2O + ATP + L-glutamine zwitterion + L-glutamyl-tRNA(Glu) <=> 2 H(+) + ADP + L-glutamate + Gln-tRNA(Gln) + phosphate  (intracellular)
   Genes: BN418_2105 or BN418_2106 or BN418_2108

13. L-Glutamate:tRNA(Gln) ligase (AMP-forming) (MNXR59509_i), EC 6.1.1.24
   H(+) + ATP + tRNA(Gln) + L-glutamate <=> diphosphate(3-) + AMP + L-glutamyl-tRNA(Glu)  (intracellular)
   Genes: BN418_0264

14. L-glutamate:tRNA(Glu) ligase (AMP-forming) (MNXR48752_i), EC 6.1.1.17, 6.1.1.24
   ATP + L-glutamate + tRNA(Glu) <=> diphosphate(3-) + AMP + L-glutamyl-tRNA(Glu)  (intracellular)
   Genes: BN418_0264

15. L-Serine:tRNA(Ser) ligase (AMP-forming) (MNXR48615_i), EC 6.1.1.11
   H(+) + diphosphate(3-) + AMP + L-seryl-tRNA(Ser) <=> ATP + L-serine + tRNA(Ser)  (intracellular)
   Genes: BN418_3253

16. L-serine:tRNASec ligase (AMP-forming) (MNXR60695_i), EC 6.1.1.11
   H(+) + ATP + L-serine + tRNA(Sec) <=> diphosphate(3-) + AMP + L-seryl-tRNA(Sec)  (intracellular)
   Genes: BN418_3253

17. L-Valine:tRNAVal ligase (AMP-forming) (MNXR50045_i), EC 6.1.1.9
   H(+) + diphosphate(3-) + AMP + L-valyl-tRNA(Val) <=> L-valine zwitterion + ATP + tRNA(Val)  (intracellular)
   Genes: BN418_1815

18. L-Alanine:tRNA(Ala) ligase (AMP-forming) (MNXR39686_i), EC 6.1.1.7
   H(+) + diphosphate(3-) + AMP + Ala-tRNA(Ala) <=> ATP + L-alanine zwitterion + tRNA(Ala)  (intracellular)
   Genes: BN418_1766

19. L-Lysine:tRNALys ligase (AMP-forming) (MNXR55679_i), EC 6.1.1.6
   H(+) + ATP + L-lysinium(1+) + MNXM95609 <=> diphosphate(3-) + AMP + L-lysyl-tRNA(Lys)  (intracellular)
   Genes: BN418_0240

20. L-Leucine:tRNA(Leu) ligase (AMP-forming) (MNXR48611_i), EC 6.1.1.4
   H(+) + diphosphate(3-) + AMP + Leu-tRNA(Leu) <=> L-leucine zwitterion + ATP + tRNA(Leu)  (intracellular)
   Genes: BN418_1961

21. L-Threonine:tRNA(Thr) ligase (AMP-forming) (MNXR48616_i), EC 6.1.1.3
   H(+) + diphosphate(3-) + AMP + L-threonyl-tRNA(Thr) <=> L-threonine zwitterion + ATP + tRNA(Thr)  (intracellular)
   Genes: BN418_1822

22. L-Tryptophan -tRNA(Trp) ligase (AMP-forming) (MNXR48617_i), EC 6.1.1.2
   H(+) + diphosphate(3-) + AMP + L-tryptophyl-tRNA(Trp) <=> ATP + tRNA(Trp) + L-tryptophan zwitterion  (intracellular)
   Genes: BN418_2648

23. L-Tyrosine:tRNA(Tyr) ligase (AMP-forming) (MNXR39679_i), EC 6.1.1.1
   H(+) + diphosphate(3-) + AMP + L-tyrosyl-tRNA(Tyr) <=> ATP + L-tyrosine zwitterion + tRNA(Tyr)  (intracellular)
   Genes: BN418_1874

24. L-proline:tRNA(Pro) ligase (AMP-forming) (MNXR39691_i), EC 6.1.1.15
   H(+) + diphosphate(3-) + AMP + L-prolyl-tRNA(Pro) <=> L-proline + ATP + tRNA(Pro)  (intracellular)
   Genes: BN418_1556

Genes: BN418_2193, BN418_2428, BN418_2278, BN418_1782, BN418_1439, BN418_1440, BN418_1441, BN418_3029, BN418_0268, BN418_1713, BN418_1714, BN418_1715, BN418_1781, BN418_3253, BN418_0183, BN418_1815, BN418_1766, BN418_0240, BN418_1961, BN418_1822, BN418_2648, BN418_1874, BN418_1556, BN418_2105, BN418_2106, BN418_2108, BN418_0264